Transport reactions in Homo sapiens (part 8 of 10)
Subsystem of RPMI_8226 (SysBioChalmers/EnzymeConstrained_humanModels), a genome-scale metabolic model of Homo sapiens. It holds 1962 reactions and 330 genes.

1427. Transport of AspProLys, Extracellular
   H+ [extracellular] + Aspartyl-Prolyl-Lysine [extracellular] <=> H+ [cytosol] + Aspartyl-Prolyl-Lysine [cytosol]
   Genes: SLC15A1

1428. Transport of AspValAsn, Extracellular
   H+ [extracellular] + Aspartyl-Valyl-Asparagine [extracellular] <=> H+ [cytosol] + Aspartyl-Valyl-Asparagine [cytosol]
   Genes: SLC15A1

1429. Transport of CysAsnMet, Extracellular
   H+ [extracellular] + Cystyl-Asparaginyl-Methionine [extracellular] <=> H+ [cytosol] + Cystyl-Asparaginyl-Methionine [cytosol]
   Genes: SLC15A1

1430. Transport of CysAspPhe, Extracellular
   H+ [extracellular] + Cystyl-Aspartyl-Phenylalanine [extracellular] <=> H+ [cytosol] + Cystyl-Aspartyl-Phenylalanine [cytosol]
   Genes: SLC15A1

1431. Transport of CysCys, Extracellular
   H+ [extracellular] + Cystyl-Cysteine [extracellular] <=> H+ [cytosol] + Cystyl-Cysteine [cytosol]
   Genes: SLC15A1

1432. Transport of CysGlnMet, Extracellular
   H+ [extracellular] + Cystyl-Glutaminyl-Methionine [extracellular] <=> H+ [cytosol] + Cystyl-Glutaminyl-Methionine [cytosol]
   Genes: SLC15A1

1433. Transport of CysGluHis, Extracellular
   H+ [extracellular] + Cystyl-Glutamyl-Histidine [extracellular] <=> H+ [cytosol] + Cystyl-Glutamyl-Histidine [cytosol]
   Genes: SLC15A1

1434. Transport of CysGluTrp, Extracellular
   H+ [extracellular] + Cystyl-Glutamyl-Tryptophan [extracellular] <=> H+ [cytosol] + Cystyl-Glutamyl-Tryptophan [cytosol]
   Genes: SLC15A1

1435. Transport of CysLeuThr, Extracellular
   H+ [extracellular] + Cystyl-Leucyl-Threonine [extracellular] <=> H+ [cytosol] + Cystyl-Leucyl-Threonine [cytosol]
   Genes: SLC15A1

1436. Transport of CysSerMet, Extracellular
   H+ [extracellular] + Cystyl-Seryl-Methionine [extracellular] <=> H+ [cytosol] + Cystyl-Seryl-Methionine [cytosol]
   Genes: SLC15A1

1437. Transport of CystyrAsn, Extracellular
   H+ [extracellular] + Cystyl-Tyrosyl-Asparagine [extracellular] <=> H+ [cytosol] + Cystyl-Tyrosyl-Asparagine [cytosol]
   Genes: SLC15A1

1438. Transport of GlnAsnGln, Extracellular
   H+ [extracellular] + Glutaminyl-Asparaginyl-Glutamine [extracellular] <=> H+ [cytosol] + Glutaminyl-Asparaginyl-Glutamine [cytosol]
   Genes: SLC15A1

1439. Transport of GlnHisHis, Extracellular
   H+ [extracellular] + Glutaminyl-Histidyl-Histidine [extracellular] <=> H+ [cytosol] + Glutaminyl-Histidyl-Histidine [cytosol]
   Genes: SLC15A1

1440. Transport of GlnHisLys, Extracellular
   H+ [extracellular] + Glutaminyl-Histidyl-Lysine [extracellular] <=> H+ [cytosol] + Glutaminyl-Histidyl-Lysine [cytosol]
   Genes: SLC15A1

1441. Transport of GlnLysLys, Extracellular
   H+ [extracellular] + Glutaminyl-Lysyl-Lysine [extracellular] <=> H+ [cytosol] + Glutaminyl-Lysyl-Lysine [cytosol]
   Genes: SLC15A1

1442. Transport of GlnLysTrp, Extracellular
   H+ [extracellular] + Glutaminyl-Lysyl-Tryptophan [extracellular] <=> H+ [cytosol] + Glutaminyl-Lysyl-Tryptophan [cytosol]
   Genes: SLC15A1

1443. Transport of GlnProGlu, Extracellular
   H+ [extracellular] + Glutaminyl-Prolyl-Glutamate [extracellular] <=> H+ [cytosol] + Glutaminyl-Prolyl-Glutamate [cytosol]
   Genes: SLC15A1

1444. Transport of GlnTrpGlu, Extracellular
   H+ [extracellular] + Glutaminyl-Tryptophanyl-Glutamate [extracellular] <=> H+ [cytosol] + Glutaminyl-Tryptophanyl-Glutamate [cytosol]
   Genes: SLC15A1

1445. Transport of GlntyrLeu, Extracellular
   H+ [extracellular] + Glutaminyl-Tyrosyl-Leucine [extracellular] <=> H+ [cytosol] + Glutaminyl-Tyrosyl-Leucine [cytosol]
   Genes: SLC15A1

1446. Transport of GluArgLeu, Extracellular
   H+ [extracellular] + Glutaminyl-Arginyl-Leucine [extracellular] <=> H+ [cytosol] + Glutaminyl-Arginyl-Leucine [cytosol]
   Genes: SLC15A1

1447. Transport of GluAsnLeu, Extracellular
   H+ [extracellular] + Glutaminyl-Asparaginyl-Leucine [extracellular] <=> H+ [cytosol] + Glutaminyl-Asparaginyl-Leucine [cytosol]
   Genes: SLC15A1

1448. Transport of GluGlu, Extracellular
   H+ [extracellular] + Glutamyl-Glutamate [extracellular] <=> H+ [cytosol] + Glutamyl-Glutamate [cytosol]
   Genes: SLC15A1

1449. Transport of GluIleLys, Extracellular
   H+ [extracellular] + Glutamyl-Isoleucyl-Lysine [extracellular] <=> H+ [cytosol] + Glutamyl-Isoleucyl-Lysine [cytosol]
   Genes: SLC15A1

1450. Transport of GluLeu, Extracellular
   H+ [extracellular] + Glutamyl-Leucine [extracellular] <=> H+ [cytosol] + Glutamyl-Leucine [cytosol]
   Genes: SLC15A1

1451. Transport of GluMet, Extracellular
   H+ [extracellular] + Glutamyl-Methionine [extracellular] <=> H+ [cytosol] + Glutamyl-Methionine [cytosol]
   Genes: SLC15A1

1452. Transport of GluMetHis, Extracellular
   H+ [extracellular] + Glutamyl-Methioninyl-Histidine [extracellular] <=> H+ [cytosol] + Glutamyl-Methioninyl-Histidine [cytosol]
   Genes: SLC15A1

1453. Transport of GluThr, Extracellular
   H+ [extracellular] + Glutamyl-Threonine [extracellular] <=> H+ [cytosol] + Glutamyl-Threonine [cytosol]
   Genes: SLC15A1

1454. Transport of GluThrLys, Extracellular
   H+ [extracellular] + Glutamyl-Threonyl-Lysine [extracellular] <=> H+ [cytosol] + Glutamyl-Threonyl-Lysine [cytosol]
   Genes: SLC15A1

1455. Transport of GluTrpAla, Extracellular
   H+ [extracellular] + Glutamyl-Tryptophanyl-Alanine [extracellular] <=> H+ [cytosol] + Glutamyl-Tryptophanyl-Alanine [cytosol]
   Genes: SLC15A1

1456. Transport of GlyHisAsn, Extracellular
   H+ [extracellular] + Glycyl-Histidyl-Asparagine [extracellular] <=> H+ [cytosol] + Glycyl-Histidyl-Asparagine [cytosol]
   Genes: SLC15A1

1457. Transport of GlyHisLys, Extracellular
   H+ [extracellular] + Glycyl-Histidyl-Lysine [extracellular] <=> H+ [cytosol] + Glycyl-Histidyl-Lysine [cytosol]
   Genes: SLC15A1

1458. Transport of GlyLysCys, Extracellular
   H+ [extracellular] + Glycyl-Lysyl-Cysteine [extracellular] <=> H+ [cytosol] + Glycyl-Lysyl-Cysteine [cytosol]
   Genes: SLC15A1

1459. Transport of GlyLysPhe, Extracellular
   H+ [extracellular] + Glycyl-Lysyl-Phenylalanine [extracellular] <=> H+ [cytosol] + Glycyl-Lysyl-Phenylalanine [cytosol]
   Genes: SLC15A1

1460. Transport of GlytyrLys, Extracellular
   H+ [extracellular] + Glycyl-Tyrosyl-Lysine [extracellular] <=> H+ [cytosol] + Glycyl-Tyrosyl-Lysine [cytosol]
   Genes: SLC15A1

1461. Transport of GlyValHis, Extracellular
   H+ [extracellular] + Glycyl-Valyl-Histidine [extracellular] <=> H+ [cytosol] + Glycyl-Valyl-Histidine [cytosol]
   Genes: SLC15A1

1462. Transport of HisArgCys, Extracellular
   H+ [extracellular] + Histidyl-Arginyl-Cysteine [extracellular] <=> H+ [cytosol] + Histidyl-Arginyl-Cysteine [cytosol]
   Genes: SLC15A1

1463. Transport of HisArgSer, Extracellular
   H+ [extracellular] + Histidyl-Arginyl-Serine [extracellular] <=> H+ [cytosol] + Histidyl-Arginyl-Serine [cytosol]
   Genes: SLC15A1

1464. Transport of HisAsp, Extracellular
   H+ [extracellular] + Histidyl-Aspartate [extracellular] <=> H+ [cytosol] + Histidyl-Aspartate [cytosol]
   Genes: SLC15A1

1465. Transport of HisCysCys, Extracellular
   H+ [extracellular] + Histidyl-Cystyl-Cysteine [extracellular] <=> H+ [cytosol] + Histidyl-Cystyl-Cysteine [cytosol]
   Genes: SLC15A1

1466. Transport of HisGlnAla, Extracellular
   H+ [extracellular] + Histidyl-Glutaminyl-Alanine [extracellular] <=> H+ [cytosol] + Histidyl-Glutaminyl-Alanine [cytosol]
   Genes: SLC15A1

1467. Transport of HisGlu, Extracellular
   H+ [extracellular] + Histidyl-Glutamate [extracellular] <=> H+ [cytosol] + Histidyl-Glutamate [cytosol]
   Genes: SLC15A1

1468. Transport of HisGluGln, Extracellular
   H+ [extracellular] + Histidyl-Glutamyl-Glutamine [extracellular] <=> H+ [cytosol] + Histidyl-Glutamyl-Glutamine [cytosol]
   Genes: SLC15A1

1469. Transport of HisGlyLys, Extracellular
   H+ [extracellular] + Histidyl-Lysyl-Lysine [extracellular] <=> H+ [cytosol] + Histidyl-Lysyl-Lysine [cytosol]
   Genes: SLC15A1

1470. Transport of HisHisLys, Extracellular
   H+ [extracellular] + Histidyl-Histidyl-Lysine [extracellular] <=> H+ [cytosol] + Histidyl-Histidyl-Lysine [cytosol]
   Genes: SLC15A1

1471. Transport of HisLysAla, Extracellular
   H+ [extracellular] + Histidyl-Lysyl-Alanine [extracellular] <=> H+ [cytosol] + Histidyl-Lysyl-Alanine [cytosol]
   Genes: SLC15A1

1472. Transport of HisLysGlu, Extracellular
   H+ [extracellular] + Histidyl-Lysyl-Glutamate [extracellular] <=> H+ [cytosol] + Histidyl-Lysyl-Glutamate [cytosol]
   Genes: SLC15A1

1473. Transport of HisLysIle, Extracellular
   H+ [extracellular] + Histidyl-Lysyl-Isoleucine [extracellular] <=> H+ [cytosol] + Histidyl-Lysyl-Isoleucine [cytosol]
   Genes: SLC15A1

1474. Transport of HisLysThr, Extracellular
   H+ [extracellular] + Histidyl-Lysyl-Threonine [extracellular] <=> H+ [cytosol] + Histidyl-Lysyl-Threonine [cytosol]
   Genes: SLC15A1

1475. Transport of HisLysVal, Extracellular
   H+ [extracellular] + Histidyl-Lysyl-Valine [extracellular] <=> H+ [cytosol] + Histidyl-Lysyl-Valine [cytosol]
   Genes: SLC15A1

1476. Transport of HisMet, Extracellular
   H+ [extracellular] + Histidyl-Methionine [extracellular] <=> H+ [cytosol] + Histidyl-Methionine [cytosol]
   Genes: SLC15A1

1477. Transport of HisMetGln, Extracellular
   H+ [extracellular] + Histidyl-Methionyl-Glutamine [extracellular] <=> H+ [cytosol] + Histidyl-Methionyl-Glutamine [cytosol]
   Genes: SLC15A1

1478. Transport of HisPheArg, Extracellular
   H+ [extracellular] + Histidyl-Phenylalanyl-Arginine [extracellular] <=> H+ [cytosol] + Histidyl-Phenylalanyl-Arginine [cytosol]
   Genes: SLC15A1

1479. Transport of HisProLys, Extracellular
   H+ [extracellular] + Histidyl-Prolyl-Lysine [extracellular] <=> H+ [cytosol] + Histidyl-Prolyl-Lysine [cytosol]
   Genes: SLC15A1

1480. Transport of HisTrpHis, Extracellular
   H+ [extracellular] + Histidyl-Tryptophanyl-Histidine [extracellular] <=> H+ [cytosol] + Histidyl-Tryptophanyl-Histidine [cytosol]
   Genes: SLC15A1

1481. Transport of IleArgIle, Extracellular
   H+ [extracellular] + Isoleucyl-Arginyl-Isoleucine [extracellular] <=> H+ [cytosol] + Isoleucyl-Arginyl-Isoleucine [cytosol]
   Genes: SLC15A1

1482. Transport of IleAsnHis, Extracellular
   H+ [extracellular] + Isoleucyl-Asparaginyl-Histidine [extracellular] <=> H+ [cytosol] + Isoleucyl-Asparaginyl-Histidine [cytosol]
   Genes: SLC15A1

1483. Transport of IleAsp, Extracellular
   H+ [extracellular] + Isolecyl-Aspartate [extracellular] <=> H+ [cytosol] + Isolecyl-Aspartate [cytosol]
   Genes: SLC15A1

1484. Transport of IleGlnGlu, Extracellular
   H+ [extracellular] + Isolecyl-Glutaminyl-Glutamate [extracellular] <=> H+ [cytosol] + Isolecyl-Glutaminyl-Glutamate [cytosol]
   Genes: SLC15A1

1485. Transport of IleGlyArg, Extracellular
   H+ [extracellular] + Isolecyl-Glycyl-Arginine [extracellular] <=> H+ [cytosol] + Isolecyl-Glycyl-Arginine [cytosol]
   Genes: SLC15A1

1486. Transport of IleProLys, Extracellular
   H+ [extracellular] + Isolecyl-Prolyl-Lysine [extracellular] <=> H+ [cytosol] + Isolecyl-Prolyl-Lysine [cytosol]
   Genes: SLC15A1

1487. Transport of IleSerArg, Extracellular
   H+ [extracellular] + Isolecyl-Seryl-Arginine [extracellular] <=> H+ [cytosol] + Isolecyl-Seryl-Arginine [cytosol]
   Genes: SLC15A1

1488. Transport of IleTrptyr, Extracellular
   H+ [extracellular] + Isolecyl-Tryptophanyl-Tyrosine [extracellular] <=> H+ [cytosol] + Isolecyl-Tryptophanyl-Tyrosine [cytosol]
   Genes: SLC15A1

1489. Transport of LeuAlaArg, Extracellular
   H+ [extracellular] + Leucyl-Alanyl-Arginine [extracellular] <=> H+ [cytosol] + Leucyl-Alanyl-Arginine [cytosol]
   Genes: SLC15A1

1490. Transport of LeuAsnAsp, Extracellular
   H+ [extracellular] + Leucyl-Asparaginyl-Aspartate [extracellular] <=> H+ [cytosol] + Leucyl-Asparaginyl-Aspartate [cytosol]
   Genes: SLC15A1

1491. Transport of LeuAspLys, Extracellular
   H+ [extracellular] + Leucyl-Aspartyl-Lysine [extracellular] <=> H+ [cytosol] + Leucyl-Aspartyl-Lysine [cytosol]
   Genes: SLC15A1

1492. Transport of LeuLeuTrp, Extracellular
   H+ [extracellular] + Leucyl-Leucyl-Tryptophan [extracellular] <=> H+ [cytosol] + Leucyl-Leucyl-Tryptophan [cytosol]
   Genes: SLC15A1

1493. Transport of LeuPro, Extracellular
   H+ [extracellular] + Leucyl-Proline [extracellular] <=> H+ [cytosol] + Leucyl-Proline [cytosol]
   Genes: SLC15A1

1494. Transport of LeuProArg, Extracellular
   H+ [extracellular] + Leucyl-Prolyl-Arginine [extracellular] <=> H+ [cytosol] + Leucyl-Prolyl-Arginine [cytosol]
   Genes: SLC15A1

1495. Transport of LeuSerTrp, Extracellular
   H+ [extracellular] + Leucyl-Seryl-Tryptophan [extracellular] <=> H+ [cytosol] + Leucyl-Seryl-Tryptophan [cytosol]
   Genes: SLC15A1

1496. Transport of LeuTrp, Extracellular
   H+ [extracellular] + Leucyl-Tryptophan [extracellular] <=> H+ [cytosol] + Leucyl-Tryptophan [cytosol]
   Genes: SLC15A1

1497. Transport of LeuTrpArg, Extracellular
   H+ [extracellular] + Leucyl-Tryptophanyl-Arginine [extracellular] <=> H+ [cytosol] + Leucyl-Tryptophanyl-Arginine [cytosol]
   Genes: SLC15A1

1498. Transport of Leutyrtyr, Extracellular
   H+ [extracellular] + Leucyl-Tyrosyl-Tyrosine [extracellular] <=> H+ [cytosol] + Leucyl-Tyrosyl-Tyrosine [cytosol]
   Genes: SLC15A1

1499. Transport of LeuVal, Extracellular
   H+ [extracellular] + Leucyl-Valine [extracellular] <=> H+ [cytosol] + Leucyl-Valine [cytosol]
   Genes: SLC15A1

1500. Transport of LysArgLeu, Extracellular
   H+ [extracellular] + Lysyl-Arginyl-Leucine [extracellular] <=> H+ [cytosol] + Lysyl-Arginyl-Leucine [cytosol]
   Genes: SLC15A1

1501. Transport of LysCysHis, Extracellular
   H+ [extracellular] + Lysyl-Cysteinyl-Histidine [extracellular] <=> H+ [cytosol] + Lysyl-Cysteinyl-Histidine [cytosol]
   Genes: SLC15A1

1502. Transport of LysGlnPhe, Extracellular
   H+ [extracellular] + Lysyl-Glutaminyl-Phenylalanine [extracellular] <=> H+ [cytosol] + Lysyl-Glutaminyl-Phenylalanine [cytosol]
   Genes: SLC15A1

1503. Transport of LysGluGlu, Extracellular
   H+ [extracellular] + Lysyl-Glutamyl-Glutamate [extracellular] <=> H+ [cytosol] + Lysyl-Glutamyl-Glutamate [cytosol]
   Genes: SLC15A1

1504. Transport of LysLysLys, Extracellular
   H+ [extracellular] + Lysyl-Lysyl-Lysine [extracellular] <=> H+ [cytosol] + Lysyl-Lysyl-Lysine [cytosol]
   Genes: SLC15A1

1505. Transport of LysPheIle, Extracellular
   H+ [extracellular] + Lysyl-Phenylalanyl-Isoleucine [extracellular] <=> H+ [cytosol] + Lysyl-Phenylalanyl-Isoleucine [cytosol]
   Genes: SLC15A1

1506. Transport of LysTrpArg, Extracellular
   H+ [extracellular] + Lysyl-Tryptophanyl-Arginine [extracellular] <=> H+ [cytosol] + Lysyl-Tryptophanyl-Arginine [cytosol]
   Genes: SLC15A1

1507. Transport of LystyrIle, Extracellular
   H+ [extracellular] + Lysyl-Tyrosyl-Isoleucine [extracellular] <=> H+ [cytosol] + Lysyl-Tyrosyl-Isoleucine [cytosol]
   Genes: SLC15A1

1508. Transport of LysValPhe, Extracellular
   H+ [extracellular] + Lysyl-Valyl-Phenylalanine [extracellular] <=> H+ [cytosol] + Lysyl-Valyl-Phenylalanine [cytosol]
   Genes: SLC15A1

1509. Transport of LysValTrp, Extracellular
   H+ [extracellular] + Lysyl-Valyl-Tryptophan [extracellular] <=> H+ [cytosol] + Lysyl-Valyl-Tryptophan [cytosol]
   Genes: SLC15A1

1510. Transport of MetArgLeu, Extracellular
   H+ [extracellular] + Methionyl-Arginyl-Leucine [extracellular] <=> H+ [cytosol] + Methionyl-Arginyl-Leucine [cytosol]
   Genes: SLC15A1

1511. Transport of MetAsntyr, Extracellular
   H+ [extracellular] + Methionyl-Asparaginyl-Tyrosine [extracellular] <=> H+ [cytosol] + Methionyl-Asparaginyl-Tyrosine [cytosol]
   Genes: SLC15A1

1512. Transport of MetGlntyr, Extracellular
   H+ [extracellular] + Methionyl-Glutaminyl-Tyrosine [extracellular] <=> H+ [cytosol] + Methionyl-Glutaminyl-Tyrosine [cytosol]
   Genes: SLC15A1

1513. Transport of MetGlyArg, Extracellular
   H+ [extracellular] + Methionyl-Glycyl-Arginine [extracellular] <=> H+ [cytosol] + Methionyl-Glycyl-Arginine [cytosol]
   Genes: SLC15A1

1514. Transport of MetHisLys, Extracellular
   H+ [extracellular] + Methionyl-Histidyl-Lysine [extracellular] <=> H+ [cytosol] + Methionyl-Histidyl-Lysine [cytosol]
   Genes: SLC15A1

1515. Transport of MetMetIle, Extracellular
   H+ [extracellular] + Methionyl-Methionyl-Isoleucine [extracellular] <=> H+ [cytosol] + Methionyl-Methionyl-Isoleucine [cytosol]
   Genes: SLC15A1

1516. Transport of MetPheArg, Extracellular
   H+ [extracellular] + Methionyl-Phenylalanyl-Arginine [extracellular] <=> H+ [cytosol] + Methionyl-Phenylalanyl-Arginine [cytosol]
   Genes: SLC15A1

1517. Transport of MetTrpPhe, Extracellular
   H+ [extracellular] + Methionyl-Tryptophanyl-Phenylalanine [extracellular] <=> H+ [cytosol] + Methionyl-Tryptophanyl-Phenylalanine [cytosol]
   Genes: SLC15A1

1518. Transport of PheAsnMet, Extracellular
   H+ [extracellular] + Phenylalanyl-Asparaginyl-Methionine [extracellular] <=> H+ [cytosol] + Phenylalanyl-Asparaginyl-Methionine [cytosol]
   Genes: SLC15A1

1519. Transport of PheAsp, Extracellular
   H+ [extracellular] + Phenylalanyl-Aspartate [extracellular] <=> H+ [cytosol] + Phenylalanyl-Aspartate [cytosol]
   Genes: SLC15A1

1520. Transport of PheGlnPhe, Extracellular
   H+ [extracellular] + Phenylalanyl-Glutaminyl-Phenylalanine [extracellular] <=> H+ [cytosol] + Phenylalanyl-Glutaminyl-Phenylalanine [cytosol]
   Genes: SLC15A1

1521. Transport of PheLeu, Extracellular
   H+ [extracellular] + Phenylalanyl-Leucine [extracellular] <=> H+ [cytosol] + Phenylalanyl-Leucine [cytosol]
   Genes: SLC15A1

1522. Transport of PheLeuAsp, Extracellular
   H+ [extracellular] + Phenylalanyl-Leucyl-Aspartate [extracellular] <=> H+ [cytosol] + Phenylalanyl-Leucyl-Aspartate [cytosol]
   Genes: SLC15A1

1523. Transport of PheLeuHis, Extracellular
   H+ [extracellular] + Phenylalanyl-Leucyl-Histidine [extracellular] <=> H+ [cytosol] + Phenylalanyl-Leucyl-Histidine [cytosol]
   Genes: SLC15A1

1524. Transport of PheLysAla, Extracellular
   H+ [extracellular] + Phenylalanyl-Lysyl-Alanine [extracellular] <=> H+ [cytosol] + Phenylalanyl-Lysyl-Alanine [cytosol]
   Genes: SLC15A1

1525. Transport of PheLysPro, Extracellular
   H+ [extracellular] + Phenylalanyl-Lysyl-Proline [extracellular] <=> H+ [cytosol] + Phenylalanyl-Lysyl-Proline [cytosol]
   Genes: SLC15A1

1526. Transport of PhePhe, Extracellular
   H+ [extracellular] + Phenylalanyl-Phenylalanine [extracellular] <=> H+ [cytosol] + Phenylalanyl-Phenylalanine [cytosol]
   Genes: SLC15A1

1527. Transport of PhePheAsn, Extracellular
   H+ [extracellular] + Phenylalanyl-Phenylalaninyl-Asparagine [extracellular] <=> H+ [cytosol] + Phenylalanyl-Phenylalaninyl-Asparagine [cytosol]
   Genes: SLC15A1

1528. Transport of PhePheThr, Extracellular
   H+ [extracellular] + Phenylalanyl-Phenylalaninyl-Threonine [extracellular] <=> H+ [cytosol] + Phenylalanyl-Phenylalaninyl-Threonine [cytosol]
   Genes: SLC15A1

1529. Transport of PheProArg, Extracellular
   H+ [extracellular] + Phenylalanyl-Prolyl-Arginine [extracellular] <=> H+ [cytosol] + Phenylalanyl-Prolyl-Arginine [cytosol]
   Genes: SLC15A1

1530. Transport of PheSerTrp, Extracellular
   H+ [extracellular] + Phenylalanyl-Seryl-Tryptophan [extracellular] <=> H+ [cytosol] + Phenylalanyl-Seryl-Tryptophan [cytosol]
   Genes: SLC15A1

1531. Transport of PheThrLys, Extracellular
   H+ [extracellular] + Phenylalanyl-Threonyl-Lysine [extracellular] <=> H+ [cytosol] + Phenylalanyl-Threonyl-Lysine [cytosol]
   Genes: SLC15A1

1532. Transport of PheTrpLeu, Extracellular
   H+ [extracellular] + Phenylalanyl-Tryptophanyl-Leucine [extracellular] <=> H+ [cytosol] + Phenylalanyl-Tryptophanyl-Leucine [cytosol]
   Genes: SLC15A1

1533. Transport of Phetyr, Extracellular
   H+ [extracellular] + Phenylalanyl-Tyrosine [extracellular] <=> H+ [cytosol] + Phenylalanyl-Tyrosine [cytosol]
   Genes: SLC15A1

1534. Transport of PhetyrGln, Extracellular
   H+ [extracellular] + Phenylalanyl-Tyrosinyl-Glutamine [extracellular] <=> H+ [cytosol] + Phenylalanyl-Tyrosinyl-Glutamine [cytosol]
   Genes: SLC15A1

1535. Transport of PhetyrLys, Extracellular
   H+ [extracellular] + Phenylalanyl-Tyrosinyl-Lysine [extracellular] <=> H+ [cytosol] + Phenylalanyl-Tyrosinyl-Lysine [cytosol]
   Genes: SLC15A1

1536. Transport of ProArgAsp, Extracellular
   H+ [extracellular] + Prolyl-Arginyl-Aspartate [extracellular] <=> H+ [cytosol] + Prolyl-Arginyl-Aspartate [cytosol]
   Genes: SLC15A1

1537. Transport of ProArgCys, Extracellular
   H+ [extracellular] + Prolyl-Arginyl-Cysteine [extracellular] <=> H+ [cytosol] + Prolyl-Arginyl-Cysteine [cytosol]
   Genes: SLC15A1

1538. Transport of ProAsnCys, Extracellular
   H+ [extracellular] + Prolyl-Asparaginyl-Cysteine [extracellular] <=> H+ [cytosol] + Prolyl-Asparaginyl-Cysteine [cytosol]
   Genes: SLC15A1

1539. Transport of ProCys, Extracellular
   H+ [extracellular] + Prolyl-Cysteine [extracellular] <=> H+ [cytosol] + Prolyl-Cysteine [cytosol]
   Genes: SLC15A1

1540. Transport of ProGlnPro, Extracellular
   H+ [extracellular] + Prolyl-Glutaminyl-Proline [extracellular] <=> H+ [cytosol] + Prolyl-Glutaminyl-Proline [cytosol]
   Genes: SLC15A1

1541. Transport of ProGluLys, Extracellular
   H+ [extracellular] + Prolyl-Glutamatsyl-Lysine [extracellular] <=> H+ [cytosol] + Prolyl-Glutamatsyl-Lysine [cytosol]
   Genes: SLC15A1

1542. Transport of ProHis, Extracellular
   H+ [extracellular] + Prolyl-Histidine [extracellular] <=> H+ [cytosol] + Prolyl-Histidine [cytosol]
   Genes: SLC15A1

1543. Transport of ProHistyr, Extracellular
   H+ [extracellular] + Prolyl-Histidyl-Tyrosine [extracellular] <=> H+ [cytosol] + Prolyl-Histidyl-Tyrosine [cytosol]
   Genes: SLC15A1

1544. Transport of ProLeuArg, Extracellular
   H+ [extracellular] + Prolyl-Leucyl-Arginine [extracellular] <=> H+ [cytosol] + Prolyl-Leucyl-Arginine [cytosol]
   Genes: SLC15A1

1545. Transport of ProLysPro, Extracellular
   H+ [extracellular] + Prolyl-Lysyl-Proline [extracellular] <=> H+ [cytosol] + Prolyl-Lysyl-Proline [cytosol]
   Genes: SLC15A1

1546. Transport of ProPhe, Extracellular
   H+ [extracellular] + Prolyl-Phenylalanine [extracellular] <=> H+ [cytosol] + Prolyl-Phenylalanine [cytosol]
   Genes: SLC15A1

1547. Transport of ProProArg, Extracellular
   H+ [extracellular] + Prolyl-Prolyl-Arginine [extracellular] <=> H+ [cytosol] + Prolyl-Prolyl-Arginine [cytosol]
   Genes: SLC15A1

1548. Transport of ProProPro, Extracellular
   H+ [extracellular] + Prolyl-Prolyl-Proline [extracellular] <=> H+ [cytosol] + Prolyl-Prolyl-Proline [cytosol]
   Genes: SLC15A1

1549. Transport of ProTrpLys, Extracellular
   H+ [extracellular] + Prolyl-Tryptophanyl-Lysine [extracellular] <=> H+ [cytosol] + Prolyl-Tryptophanyl-Lysine [cytosol]
   Genes: SLC15A1

1550. Transport of ProTrpThr, Extracellular
   H+ [extracellular] + Prolyl-Tryptophanyl-Threonine [extracellular] <=> H+ [cytosol] + Prolyl-Tryptophanyl-Threonine [cytosol]
   Genes: SLC15A1

1551. Transport of ProValGln, Extracellular
   H+ [extracellular] + Prolyl-Valyl-Glutamine [extracellular] <=> H+ [cytosol] + Prolyl-Valyl-Glutamine [cytosol]
   Genes: SLC15A1

1552. Transport of SerArgAla, Extracellular
   H+ [extracellular] + Seryl-Arginyl-Alanine [extracellular] <=> H+ [cytosol] + Seryl-Arginyl-Alanine [cytosol]
   Genes: SLC15A1

1553. Transport of SerArgTrp, Extracellular
   H+ [extracellular] + Seryl-Arginyl-Tryptophan [extracellular] <=> H+ [cytosol] + Seryl-Arginyl-Tryptophan [cytosol]
   Genes: SLC15A1

1554. Transport of SerCysArg, Extracellular
   H+ [extracellular] + Seryl-Cysteinyl-Arginine [extracellular] <=> H+ [cytosol] + Seryl-Cysteinyl-Arginine [cytosol]
   Genes: SLC15A1

1555. Transport of SerGlyGlu, Extracellular
   H+ [extracellular] + Seryl-Glycyl-Glutamate [extracellular] <=> H+ [cytosol] + Seryl-Glycyl-Glutamate [cytosol]
   Genes: SLC15A1

1556. Transport of SerLysHis, Extracellular
   H+ [extracellular] + Seryl-Lysyl-Histidine [extracellular] <=> H+ [cytosol] + Seryl-Lysyl-Histidine [cytosol]
   Genes: SLC15A1

1557. Transport of SerPheLys, Extracellular
   H+ [extracellular] + Seryl-Phenylalanyl-Lysine [extracellular] <=> H+ [cytosol] + Seryl-Phenylalanyl-Lysine [cytosol]
   Genes: SLC15A1

1558. Transport of SerTrpHis, Extracellular
   H+ [extracellular] + Seryl-Tryptophanyl-Histidine [extracellular] <=> H+ [cytosol] + Seryl-Tryptophanyl-Histidine [cytosol]
   Genes: SLC15A1

1559. Transport of ThrArgtyr, Extracellular
   H+ [extracellular] + Threonyl-Arginyl-Tyrosine [extracellular] <=> H+ [cytosol] + Threonyl-Arginyl-Tyrosine [cytosol]
   Genes: SLC15A1

1560. Transport of ThrAsntyr, Extracellular
   H+ [extracellular] + Threonyl-Asparaginyl-Tyrosine [extracellular] <=> H+ [cytosol] + Threonyl-Asparaginyl-Tyrosine [cytosol]
   Genes: SLC15A1

1561. Transport of ThrGlnGlu, Extracellular
   H+ [extracellular] + Threonyl-Glutaminyl-Glutamate [extracellular] <=> H+ [cytosol] + Threonyl-Glutaminyl-Glutamate [cytosol]
   Genes: SLC15A1

1562. Transport of ThrGlntyr, Extracellular
   H+ [extracellular] + Threonyl-Glutaminyl-Tyrosine [extracellular] <=> H+ [cytosol] + Threonyl-Glutaminyl-Tyrosine [cytosol]
   Genes: SLC15A1

1563. Transport of ThrHisHis, Extracellular
   H+ [extracellular] + Threonyl-Histidinyl-Histidine [extracellular] <=> H+ [cytosol] + Threonyl-Histidinyl-Histidine [cytosol]
   Genes: SLC15A1

1564. Transport of ThrIleArg, Extracellular
   H+ [extracellular] + Threonyl-Isoleucyl-Arginine [extracellular] <=> H+ [cytosol] + Threonyl-Isoleucyl-Arginine [cytosol]
   Genes: SLC15A1

1565. Transport of ThrMetArg, Extracellular
   H+ [extracellular] + Threonyl-Methionyl-Arginine [extracellular] <=> H+ [cytosol] + Threonyl-Methionyl-Arginine [cytosol]
   Genes: SLC15A1

1566. Transport of ThrPheArg, Extracellular
   H+ [extracellular] + Threonyl-Phenylalanyl-Arginine [extracellular] <=> H+ [cytosol] + Threonyl-Phenylalanyl-Arginine [cytosol]
   Genes: SLC15A1

1567. Transport of ThrSerArg, Extracellular
   H+ [extracellular] + Threonyl-Seryl-Arginine [extracellular] <=> H+ [cytosol] + Threonyl-Seryl-Arginine [cytosol]
   Genes: SLC15A1

1568. Transport of ThrThrArg, Extracellular
   H+ [extracellular] + Threonyl-Threonyl-Arginine [extracellular] <=> H+ [cytosol] + Threonyl-Threonyl-Arginine [cytosol]
   Genes: SLC15A1

1569. Transport of ThrtyrMet, Extracellular
   H+ [extracellular] + Threonyl-Tyrosyl-Methionine [extracellular] <=> H+ [cytosol] + Threonyl-Tyrosyl-Methionine [cytosol]
   Genes: SLC15A1

1570. Transport of TrpAlaPro, Extracellular
   H+ [extracellular] + Tryptophanyl-Alanyl-Proline [extracellular] <=> H+ [cytosol] + Tryptophanyl-Alanyl-Proline [cytosol]
   Genes: SLC15A1

1571. Transport of TrpArgAla, Extracellular
   H+ [extracellular] + Tryptophanyl-Arginyl-Alanine [extracellular] <=> H+ [cytosol] + Tryptophanyl-Arginyl-Alanine [cytosol]
   Genes: SLC15A1

1572. Transport of TrpAspAsp, Extracellular
   H+ [extracellular] + Tryptophanyl-Aspartyl-Aspartate [extracellular] <=> H+ [cytosol] + Tryptophanyl-Aspartyl-Aspartate [cytosol]
   Genes: SLC15A1

1573. Transport of TrpGlnGln, Extracellular
   H+ [extracellular] + Tryptophanyl-Glutaminyl-Glutamine [extracellular] <=> H+ [cytosol] + Tryptophanyl-Glutaminyl-Glutamine [cytosol]
   Genes: SLC15A1

1574. Transport of TrpGluGly, Extracellular
   H+ [extracellular] + Tryptophanyl-Glutamyl-Glycine [extracellular] <=> H+ [cytosol] + Tryptophanyl-Glutamyl-Glycine [cytosol]
   Genes: SLC15A1

1575. Transport of TrpGluLeu, Extracellular
   H+ [extracellular] + Tryptophanyl-Glutamyl-Leucine [extracellular] <=> H+ [cytosol] + Tryptophanyl-Glutamyl-Leucine [cytosol]
   Genes: SLC15A1

1576. Transport of TrpGluPro, Extracellular
   H+ [extracellular] + Tryptophanyl-Glutamyl-Proline [extracellular] <=> H+ [cytosol] + Tryptophanyl-Glutamyl-Proline [cytosol]
   Genes: SLC15A1

1577. Transport of TrpGlutyr, Extracellular
   H+ [extracellular] + Tryptophanyl-Glutamyl-Tyrosine [extracellular] <=> H+ [cytosol] + Tryptophanyl-Glutamyl-Tyrosine [cytosol]
   Genes: SLC15A1

1578. Transport of TrpGlyLeu, Extracellular
   H+ [extracellular] + Tryptophanyl-Glycyl-Leucine [extracellular] <=> H+ [cytosol] + Tryptophanyl-Glycyl-Leucine [cytosol]
   Genes: SLC15A1

1579. Transport of TrpGlyPhe, Extracellular
   H+ [extracellular] + Tryptophanyl-Glycyl-Phenylalanine [extracellular] <=> H+ [cytosol] + Tryptophanyl-Glycyl-Phenylalanine [cytosol]
   Genes: SLC15A1

1580. Transport of TrpGlyVal, Extracellular
   H+ [extracellular] + Tryptophanyl-Glycyl-Valine [extracellular] <=> H+ [cytosol] + Tryptophanyl-Glycyl-Valine [cytosol]
   Genes: SLC15A1

1581. Transport of TrpHisMet, Extracellular
   H+ [extracellular] + Tryptophanyl-Histidyl-Methionine [extracellular] <=> H+ [cytosol] + Tryptophanyl-Histidyl-Methionine [cytosol]
   Genes: SLC15A1

1582. Transport of TrpIleLys, Extracellular
   H+ [extracellular] + Tryptophanyl-Isoleucyl-Lysine [extracellular] <=> H+ [cytosol] + Tryptophanyl-Isoleucyl-Lysine [cytosol]
   Genes: SLC15A1

1583. Transport of TrpIleTrp, Extracellular
   H+ [extracellular] + Tryptophanyl-Isoleucyl-Tryptophan [extracellular] <=> H+ [cytosol] + Tryptophanyl-Isoleucyl-Tryptophan [cytosol]
   Genes: SLC15A1

1584. Transport of TrpLeuVal, Extracellular
   H+ [extracellular] + Tryptophanyl-Leucyl-Valine [extracellular] <=> H+ [cytosol] + Tryptophanyl-Leucyl-Valine [cytosol]
   Genes: SLC15A1

1585. Transport of TrpLys, Extracellular
   H+ [extracellular] + Tryptophanyl-Lysine [extracellular] <=> H+ [cytosol] + Tryptophanyl-Lysine [cytosol]
   Genes: SLC15A1

1586. Transport of TrpMetArg, Extracellular
   H+ [extracellular] + Tryptophanyl-Methionyl-Arginine [extracellular] <=> H+ [cytosol] + Tryptophanyl-Methionyl-Arginine [cytosol]
   Genes: SLC15A1

1587. Transport of TrpMetVal, Extracellular
   H+ [extracellular] + Tryptophanyl-Methionyl-Valine [extracellular] <=> H+ [cytosol] + Tryptophanyl-Methionyl-Valine [cytosol]
   Genes: SLC15A1

1588. Transport of TrpPhe, Extracellular
   H+ [extracellular] + Tryptophanyl-Phenylalanine [extracellular] <=> H+ [cytosol] + Tryptophanyl-Phenylalanine [cytosol]
   Genes: SLC15A1

1589. Transport of TrpProGly, Extracellular
   H+ [extracellular] + Tryptophanyl-Prolyl-Glycine [extracellular] <=> H+ [cytosol] + Tryptophanyl-Prolyl-Glycine [cytosol]
   Genes: SLC15A1

1590. Transport of TrpProLeu, Extracellular
   H+ [extracellular] + Tryptophanyl-Prolyl-Leucine [extracellular] <=> H+ [cytosol] + Tryptophanyl-Prolyl-Leucine [cytosol]
   Genes: SLC15A1

1591. Transport of TrpProVal, Extracellular
   H+ [extracellular] + Tryptophanyl-Prolyl-Valine [extracellular] <=> H+ [cytosol] + Tryptophanyl-Prolyl-Valine [cytosol]
   Genes: SLC15A1

1592. Transport of TrpSertyr, Extracellular
   H+ [extracellular] + Tryptophanyl-Seryl-Tyrosine [extracellular] <=> H+ [cytosol] + Tryptophanyl-Seryl-Tyrosine [cytosol]
   Genes: SLC15A1

1593. Transport of TrpThrGlu, Extracellular
   H+ [extracellular] + Tryptophanyl-Threonyl-Glutamate [extracellular] <=> H+ [cytosol] + Tryptophanyl-Threonyl-Glutamate [cytosol]
   Genes: SLC15A1

1594. Transport of TrpThrIle, Extracellular
   H+ [extracellular] + Tryptophanyl-Threonyl-Isoleucine [extracellular] <=> H+ [cytosol] + Tryptophanyl-Threonyl-Isoleucine [cytosol]
   Genes: SLC15A1

1595. Transport of TrpThrtyr, Extracellular
   H+ [extracellular] + Tryptophanyl-Threonyl-Tyrosine [extracellular] <=> H+ [cytosol] + Tryptophanyl-Threonyl-Tyrosine [cytosol]
   Genes: SLC15A1

1596. Transport of TrptyrGln, Extracellular
   H+ [extracellular] + Tryptophanyl-Tyrosyl-Glutamine [extracellular] <=> H+ [cytosol] + Tryptophanyl-Tyrosyl-Glutamine [cytosol]
   Genes: SLC15A1

1597. Transport of Trptyrtyr, Extracellular
   H+ [extracellular] + Tryptophanyl-Tyrosyl-Tyrosine [extracellular] <=> H+ [cytosol] + Tryptophanyl-Tyrosyl-Tyrosine [cytosol]
   Genes: SLC15A1

1598. Transport of TrpValAsp, Extracellular
   H+ [extracellular] + Tryptophanyl-Valyl-Aspartate [extracellular] <=> H+ [cytosol] + Tryptophanyl-Valyl-Aspartate [cytosol]
   Genes: SLC15A1

1599. Transport of TyrAla, Extracellular
   H+ [extracellular] + Tyrosyl-Alanine [extracellular] <=> H+ [cytosol] + Tyrosyl-Alanine [cytosol]
   Genes: SLC15A1

1600. Transport of TyrAlaPhe, Extracellular
   H+ [extracellular] + Tyrosyl-Alaninyl-Phenylalanine [extracellular] <=> H+ [cytosol] + Tyrosyl-Alaninyl-Phenylalanine [cytosol]
   Genes: SLC15A1

1601. Transport of TyrArgGlu, Extracellular
   H+ [extracellular] + Tyrosyl-Arginyl-Glutamate [extracellular] <=> H+ [cytosol] + Tyrosyl-Arginyl-Glutamate [cytosol]
   Genes: SLC15A1

1602. Transport of TyrArgSer, Extracellular
   H+ [extracellular] + Tyrosyl-Arginyl-Serine [extracellular] <=> H+ [cytosol] + Tyrosyl-Arginyl-Serine [cytosol]
   Genes: SLC15A1

1603. Transport of TyrAspArg, Extracellular
   H+ [extracellular] + Tyrosyl-Aspartyl-Arginine [extracellular] <=> H+ [cytosol] + Tyrosyl-Aspartyl-Arginine [cytosol]
   Genes: SLC15A1

1604. Transport of TyrCysGly, Extracellular
   H+ [extracellular] + Tyrosyl-Cysteinyl-Glycine [extracellular] <=> H+ [cytosol] + Tyrosyl-Cysteinyl-Glycine [cytosol]
   Genes: SLC15A1

1605. Transport of TyrCysThr, Extracellular
   H+ [extracellular] + Tyrosyl-Cysteinyl-Threonine [extracellular] <=> H+ [cytosol] + Tyrosyl-Cysteinyl-Threonine [cytosol]
   Genes: SLC15A1

1606. Transport of TyrGlu, Extracellular
   H+ [extracellular] + Tyrosyl-Glutamate [extracellular] <=> H+ [cytosol] + Tyrosyl-Glutamate [cytosol]
   Genes: SLC15A1

1607. Transport of TyrLeuArg, Extracellular
   H+ [extracellular] + Tyrosyl-Leucyl-Arginine [extracellular] <=> H+ [cytosol] + Tyrosyl-Leucyl-Arginine [cytosol]
   Genes: SLC15A1

1608. Transport of TyrPhetyr, Extracellular
   H+ [extracellular] + Tyrosyl-Phenylalanyl-Tyrosine [extracellular] <=> H+ [cytosol] + Tyrosyl-Phenylalanyl-Tyrosine [cytosol]
   Genes: SLC15A1

1609. Transport of TyrThr, Extracellular
   H+ [extracellular] + Tyrosyl-Threonine [extracellular] <=> H+ [cytosol] + Tyrosyl-Threonine [cytosol]
   Genes: SLC15A1

1610. Transport of TyrTrpPhe, Extracellular
   H+ [extracellular] + Tyrosyl-Tryptophanyl-Phenylalanine [extracellular] <=> H+ [cytosol] + Tyrosyl-Tryptophanyl-Phenylalanine [cytosol]
   Genes: SLC15A1

1611. Transport of Tyrtyr, Extracellular
   H+ [extracellular] + Tyrosyl-Tyrosine [extracellular] <=> H+ [cytosol] + Tyrosyl-Tyrosine [cytosol]
   Genes: SLC15A1

1612. Transport of TyrValMet, Extracellular
   H+ [extracellular] + Tyrosyl-Valyl-Methionine [extracellular] <=> H+ [cytosol] + Tyrosyl-Valyl-Methionine [cytosol]
   Genes: SLC15A1

1613. Transport of ValArgGly, Extracellular
   H+ [extracellular] + Valyl-Arginyl-Glycine [extracellular] <=> H+ [cytosol] + Valyl-Arginyl-Glycine [cytosol]
   Genes: SLC15A1

1614. Transport of ValHisAsn, Extracellular
   H+ [extracellular] + Valyl-Histidyl-Asparagine [extracellular] <=> H+ [cytosol] + Valyl-Histidyl-Asparagine [cytosol]
   Genes: SLC15A1

1615. Transport of ValLeuPhe, Extracellular
   H+ [extracellular] + Valyl-Leucyl-Phenylalanine [extracellular] <=> H+ [cytosol] + Valyl-Leucyl-Phenylalanine [cytosol]
   Genes: SLC15A1

1616. Transport of ValLystyr, Extracellular
   H+ [extracellular] + Valyl-Lysyl-Tyrosine [extracellular] <=> H+ [cytosol] + Valyl-Lysyl-Tyrosine [cytosol]
   Genes: SLC15A1

1617. Transport of ValPheArg, Extracellular
   H+ [extracellular] + Valyl-Phenylalanyl-Arginine [extracellular] <=> H+ [cytosol] + Valyl-Phenylalanyl-Arginine [cytosol]
   Genes: SLC15A1

1618. Transport of ValProTrp, Extracellular
   H+ [extracellular] + Valyl-Prolyl-Tryptophan [extracellular] <=> H+ [cytosol] + Valyl-Prolyl-Tryptophan [cytosol]
   Genes: SLC15A1

1619. Transport of ValSerArg, Extracellular
   H+ [extracellular] + Valyl-Seryl-Arginine [extracellular] <=> H+ [cytosol] + Valyl-Seryl-Arginine [cytosol]
   Genes: SLC15A1

1620. Transport of ValTrpPhe, Extracellular
   H+ [extracellular] + Valyl-Tryptophanyl-Phenylalanine [extracellular] <=> H+ [cytosol] + Valyl-Tryptophanyl-Phenylalanine [cytosol]
   Genes: SLC15A1

1621. Transport of ValTrpVal, Extracellular
   H+ [extracellular] + Valyl-Tryptophanyl-Valine [extracellular] <=> H+ [cytosol] + Valyl-Tryptophanyl-Valine [cytosol]
   Genes: SLC15A1

1622. Transport of ValVal, Extracellular
   H+ [extracellular] + Valyl-Valine [extracellular] <=> H+ [cytosol] + Valyl-Valine [cytosol]
   Genes: SLC15A1

1623. Transport of TrpGlyAsp, Extracellular
   H+ [extracellular] + Tryptophanyl-Glycyl-Aspartate [extracellular] <=> H+ [cytosol] + Tryptophanyl-Glycyl-Aspartate [cytosol]
   Genes: SLC15A1

1624. Transport of 1-Gamma-Linolenoyl-Cholesterol, Cholesterol-Ester (18:3, Delta 6, 9, 12)
   1-Gamma-Linolenoyl-Cholesterol, Cholesterol-Ester (18:3, Delta 6, 9, 12) [extracellular] <=> 1-Gamma-Linolenoyl-Cholesterol, Cholesterol-Ester (18:3, Delta 6, 9, 12) [cytosol]